SRR9206042.asm1 (Gibbons-Lab/2021_microbiome_course_data): Cell Wall/Membrane/Envelope Metabolism
Organism: an organism or community that the file does not name
3 reactions and 3 genes.
The model file names no subsystems; reactions are grouped by the subsystem or pathway that their identifiers have in BiGG, VMH, KEGG or MetaCyc, so a group may be only a fragment of its pathway.

1. Myo-inositol 1-phosphatase (MI1PP_1)
   H2O + 1D-myo-Inositol 1-phosphate => Myo-Inositol + Phosphate  (cytosol)
   Genes: k141_12_34

2. UDP-N-acetylglucosamine 1-carboxyvinyltransferase (UAGCVT_1)
   Phosphoenolpyruvate + UDP-N-acetyl-D-glucosamine => Phosphate + UDP-N-acetyl-3-O-(1-carboxyvinyl)-D-glucosamine  (cytosol)
   Genes: k141_44_99

3. UDP-N-acetylglucosamine-N-acetylmuramyl-(pentapeptide)pyrophosphoryl-undecaprenol N-acetylglucosamine transferase (UAGPT2_1)
   Undecaprenyl-diphospho-N-acetylmuramoyl-L-alanyl-gamma-D-glutamyl-L-lysyl-D-alanyl-D-alanine + UDP-N-acetyl-D-glucosamine <=> Undecaprenyl-diphospho-N-acetylmuramoyl-(N-acetylglucosamine)-L-alanyl-gamma-D-glutamyl-L-lysyl-D-alanyl-D-alanine + UDP + H+  (cytosol)
   Genes: k141_64_140

Genes: k141_12_34, k141_44_99, k141_64_140